C_perfringens_S107 (behzadk/ParaGEM): Oxidative Phosphorylation
Organism: an organism or community that the file does not name
5 reactions and 7 genes.
The model file names no subsystems; reactions are grouped by the subsystem or pathway that their identifiers have in BiGG, VMH, KEGG or MetaCyc, so a group may be only a fragment of its pathway.

- ATP [cytosol] + H2O [cytosol] + Calcium [extracellular space] -> ADP [cytosol] + Calcium [cytosol] + H+ [cytosol] + Phosphate [cytosol]. Calcium transport via ABC system (EC 3.6.3.8), encoded by ABG82221_1.
- Fumarate + Ubiquinol-8 -> Ubiquinone-8 + Succinate in the cytosol. Fumarate reductase, no gene assigned.
- L-Lactate + Menaquinone 8 -> Menaquinol 8 + Pyruvate in the cytosol. L-Lactate dehydrogenase (menaquinone) (EC 1.1.2.3), encoded by ABG84006_1.
- 5 H+ + 3 NADH + Nitrite -> 2 H2O + 3 NAD+ + Ammonium in the cytosol. Nitrite Reductase (NADH) (EC 1.7.1.4), encoded by ABG83143_1.
- H+ + NADPH + Oxidized thioredoxin -> NADP+ + Reduced thioredoxin in the cytosol. Thioredoxin reductase (NADPH) (EC 1.8.1.9), encoded by ABG82926_1 or ABG82933_1 or ABG83215_1 or ABG83525_1.

Genes: ABG82221_1, ABG84006_1, ABG83143_1, ABG82926_1, ABG82933_1, ABG83215_1, ABG83525_1